One subsystem of Antarctobacter_heliothermus (AuReMe/HoloInteract), a genome-scale metabolic model of Antarctobacter heliothermus: 4 reactions and 9 genes.
The model file names no subsystems; reactions are grouped by the subsystem or pathway that their identifiers have in BiGG, VMH, KEGG or MetaCyc, so a group may be only a fragment of its pathway.

1. D-galactarate hydro-lyase
   galactarate -> 5-dehydro-4-deoxy-D-glucarate + H2O  (cytosol)
   Genes: (BSI__Pflu_U_BE1__k141_156875_9) or (BSI__Pflu_U_BE1__k141_81103_1) or (BSI__Pflu_U_BE1__k141_125905_21) or (BSI__Pflu_U_BE1__k141_6514_5) or (BSI__Pflu_U_BE1__k141_175922_1)

2. 5-Dehydro-4-deoxy-D-glucarate tartronate-semialdehyde-lyase
   5-dehydro-4-deoxy-D-glucarate <-> pyruvate + tartronate semialdehyde  (cytosol)
   Genes: BSI__Pflu_U_BE1__k141_187542_1

3. (R)-Glycerate:NAD+ oxidoreductase
   tartronate semialdehyde + NAD(P)H + H+ -> D-glycerate + NAD(P)+  (cytosol)
   Genes: (BSI__Pflu_U_BE1__k141_3207_5) or (BSI__Pflu_U_BE1__k141_860_2)

4. glycerate kinase
   D-glycerate + ATP -> H+ + 2-phospho-D-glycerate + ADP  (cytosol)
   Genes: BSI__Pflu_U_BE1__k141_145671_1

Genes: BSI__Pflu_U_BE1__k141_187542_1, BSI__Pflu_U_BE1__k141_156875_9, BSI__Pflu_U_BE1__k141_81103_1, BSI__Pflu_U_BE1__k141_125905_21, BSI__Pflu_U_BE1__k141_6514_5, BSI__Pflu_U_BE1__k141_175922_1, BSI__Pflu_U_BE1__k141_3207_5, BSI__Pflu_U_BE1__k141_860_2, BSI__Pflu_U_BE1__k141_145671_1

Subsystem: D-galactarate degradation I